One subsystem of AGORA2 Helicobacter pylori F16, a genome-scale metabolic model of Helicobacter pylori F16, version 2.01: 9 reactions and 11 genes.
Reactions are grouped by the subsystem they have in other AGORA2 strains.

1. Carbamoyl-Phosphate Synthase (Glutamine-Hydrolysing), EC 6.3.5.5
   2 ATP + L-glutamine + H2O + Bicarbonate → 2 ADP + Carbamoyl phosphate + L-glutamate + 2 H+ + phosphate  (cytoplasm)
   Genes: 866344.4.1253_4.peg or 866344.4.958_1.peg

2. aspartate carbamoyltransferase, EC 2.1.3.2
   L-aspartate + Carbamoyl phosphate → N-Carbamoyl-L-aspartate + H+ + phosphate  (cytoplasm)
   Genes: 866344.4.393_5.peg

3. Dihydroorotase, EC 3.5.2.3
   (S)-dihydroorotate + H2O ⇌ N-Carbamoyl-L-aspartate + H+  (cytoplasm)
   Genes: 866344.4.825_6.peg

4. CTP Synthase (Glutamine), EC 6.3.4.2
   ATP + L-glutamine + H2O + UTP → ADP + CTP + L-glutamate + 2 H+ + phosphate  (cytoplasm)
   Genes: 866344.4.375_19.peg

5. dihydoorotic acid dehydrogenase (quinone8), EC 1.3.5.2
   (S)-dihydroorotate + Ubiquinone-8 → Orotate + Ubiquinol-8  (cytoplasm)
   Genes: 866344.4.466_7.peg

6. Orotidine-5-phosphate pyrophosphate phosphoribosyltransferase, EC 2.4.2.10
   Orotate + 5-Phospho-alpha-D-ribose 1-diphosphate → Orotidine 5-phosphate + Diphosphate  (cytoplasm)
   Genes: 866344.4.1275_13.peg

7. Orotidine-5-Phosphate Decarboxylase, EC 4.1.1.23
   H+ + Orotidine 5-phosphate → CO2 + UMP  (cytoplasm)
   Genes: 866344.4.5_14.peg

8. dihydroorotic acid (menaquinone-8), EC 1.3.5.2
   (S)-dihydroorotate + Menaquinone 8 → Menaquinol 8 + Orotate  (cytoplasm)
   Genes: 866344.4.466_7.peg

9. yUMP synthetase, EC 4.2.1.70
   alpha-D-Ribose 5-phosphate + uracil ⇌ H2O + Pseudouridine 5-phosphate  (cytoplasm)
   Genes: (unknown gene and HPF16_RS05275) or unknown genes and HPF16_RS06965 and unknown gene and HPF16_RS03125)

Genes: 866344.4.393_5.peg, 866344.4.1253_4.peg, 866344.4.958_1.peg, 866344.4.375_19.peg, 866344.4.466_7.peg, 866344.4.825_6.peg, 866344.4.5_14.peg, 866344.4.1275_13.peg, HPF16_RS05275, HPF16_RS06965, HPF16_RS03125

Subsystem: Pyrimidine synthesis